One subsystem of SRR9205555.asm1 (Gibbons-Lab/2021_microbiome_course_data), a genome-scale metabolic model of an organism or community that the file does not name: 35 reactions and 17 genes.
The model file names no subsystems; reactions are grouped by the subsystem or pathway that their identifiers have in BiGG, VMH, KEGG or MetaCyc, so a group may be only a fragment of its pathway.

- D-Alanyl-D-alanine + H2O => 2 D-Alanine in the cytosol. D-alanine-D-alanine dipeptidase (EC 3.4.13.22), encoded by k141_413_357.
- L-alanine-D-glutamate <=> L-alanine-L-glutamate in the cytosol. L-alanyl-gamma-glutamate epimerase (EC 5.1.1.20), no gene assigned.
- L-alanine-L-glutamate + H2O => L-Alanine + L-Glutamate in the cytosol. L-alanyl-gamma-L-glutamate peptidase (EC 3.4.13.18), encoded by k141_618_118 or k141_77_118.
- H2O + Two disacharide linked murein units, tripeptide crosslinked tetrapeptide (A2pm->D-ala) (middle of chain) => Two linked disacharide tetrapeptide and tripeptide murein units (uncrosslinked, middle of chain) in the periplasm. Murein D,D-endopeptidase (murein3px4p) (periplasm), encoded by k141_275_55 or k141_70_93 or k141_77_101.
- Two linked disacharide tetrapeptide and tripeptide murein units (uncrosslinked, middle of chain) => N-Acetyl-D-glucosamine(anhydrous)N-Acetylmuramyl-tripeptide + N-Acetyl-D-glucosamine(anhydrous)N-Acetylmuramyl-tetrapeptide in the periplasm. Murein lytic transglycosylase (murein4p3p) (periplasm), encoded by k141_136_9 or k141_160_59 or k141_77_104.
- N-Acetyl-D-glucosamine(anhydrous)N-Acetylmuramyl-tripeptide + H2O => L-alanine-D-glutamate-meso-2,6-diaminoheptanedioate + N-Acetyl-D-glucosamine(anhydrous)N-Acetylmuramic acid in the periplasm. N-Acetyl-D-glucosamine(anhydrous)N-Acetylmuramyl-tripeptide amidase (periplasm), encoded by k141_419_27.
- N-Acetyl-D-glucosamine(anhydrous)N-Acetylmuramic acid [periplasm] + H+ [periplasm] => N-Acetyl-D-glucosamine(anhydrous)N-Acetylmuramic acid [cytosol] + H+ [cytosol]. GlcNAc-anhMurNAc transport in via proton symport (periplasm), encoded by k141_413_270.
- N-Acetyl-D-glucosamine(anhydrous)N-Acetylmuramic acid + H2O => N-Acetyl-D-glucosamine + 1,6-anhydrous-N-Acetylmuramate in the cytosol. N-Acetyl-D-glucosamine(anhydrous)N-Acetylmuramyl beta -1,4-N-acetylglucosaminidase, encoded by k141_413_222 or k141_529_53.
- N-Acetyl-D-glucosamine + ATP => N-Acetyl-D-glucosamine 6-phosphate + ADP + H+ in the cytosol. N-acetylglucosamine kinase (EC 2.7.1.59), no gene assigned.
- 1,6-anhydrous-N-Acetylmuramate + ATP + H2O => N-acetylmuramate 6-phosphate + ADP + H+ in the cytosol. 1,6-anhydrous-N-Acetylmuramate kinase, no gene assigned.
- N-Acetyl-D-glucosamine(anhydrous)N-Acetylmuramyl-tripeptide [periplasm] + H+ [periplasm] => N-Acetyl-D-glucosamine(anhydrous)N-Acetylmuramyl-tripeptide [cytosol] + H+ [cytosol]. GlcNAc-anhMurNAc tripeptide transport in via proton symport (periplasm), encoded by k141_413_270.
- N-Acetyl-D-glucosamine(anhydrous)N-Acetylmuramyl-tripeptide + H2O => L-alanine-D-glutamate-meso-2,6-diaminoheptanedioate + N-Acetyl-D-glucosamine(anhydrous)N-Acetylmuramic acid in the cytosol. N-Acetyl-D-glucosamine(anhydrous)N-Acetylmuramyl-tripeptide amidase, encoded by k141_419_27.
- L-alanine-D-glutamate-meso-2,6-diaminoheptanedioate + ATP + UDP-N-acetylmuramate => ADP + H+ + Phosphate + UDP-N-acetylmuramoyl-L-alanyl-D-gamma-glutamyl-meso-2,6-diaminopimelate in the cytosol. UDP-N-acetylmuramate:L-alanyl-gamma-D-glutamyl-meso-diaminopimelate ligase, encoded by k141_413_105.
- N-Acetyl-D-glucosamine(anhydrous)N-Acetylmuramyl-tripeptide + H2O => N-Acetyl-D-glucosamine + 1,6-anhydrous-N-Acetylmuramyl-tripeptide in the cytosol. N-Acetyl-D-glucosamine(anhydrous)N-Acetylmuramyl-tripeptide beta -1,4-N-acetylglucosaminidase, encoded by k141_413_222 or k141_529_53.
- 1,6-anhydrous-N-Acetylmuramyl-tripeptide + H2O => L-alanine-D-glutamate-meso-2,6-diaminoheptanedioate + 1,6-anhydrous-N-Acetylmuramate in the cytosol. Anhydrous-N-Acetylmuramyl-tripeptide amidase, encoded by k141_419_27.
- N-Acetyl-D-glucosamine(anhydrous)N-Acetylmuramyl-tetrapeptide + H2O => L-alanine-D-glutamate-meso-2,6-diaminoheptanedioate-D-alanine + N-Acetyl-D-glucosamine(anhydrous)N-Acetylmuramic acid in the periplasm. N-Acetyl-D-glucosamine(anhydrous)N-Acetylmuramyl-tetrapeptide amidase (periplasm), encoded by k141_419_27.
- L-alanine-D-glutamate-meso-2,6-diaminoheptanedioate-D-alanine + H2O => L-alanine-D-glutamate-meso-2,6-diaminoheptanedioate + D-Alanine in the periplasm. Tetrapeptide L,D-carboxypeptidase (periplasm), encoded by k141_275_55.
- N-Acetyl-D-glucosamine(anhydrous)N-Acetylmuramyl-tetrapeptide + H2O => D-Alanine + N-Acetyl-D-glucosamine(anhydrous)N-Acetylmuramyl-tripeptide in the periplasm. N-Acetyl-D-glucosamine(anhydrous)N-Acetylmuramyl-tetrapeptide L,D-carboxypeptidase (periplasmic), encoded by k141_275_55.
- N-Acetyl-D-glucosamine(anhydrous)N-Acetylmuramyl-tetrapeptide [periplasm] + H+ [periplasm] => N-Acetyl-D-glucosamine(anhydrous)N-Acetylmuramyl-tetrapeptide [cytosol] + H+ [cytosol]. GlcNAc-anhMurNAc tetrapeptide transport in via proton symport (periplasm), encoded by k141_413_270.
- N-Acetyl-D-glucosamine(anhydrous)N-Acetylmuramyl-tetrapeptide + H2O => L-alanine-D-glutamate-meso-2,6-diaminoheptanedioate-D-alanine + N-Acetyl-D-glucosamine(anhydrous)N-Acetylmuramic acid in the cytosol. N-Acetyl-D-glucosamine(anhydrous)N-Acetylmuramyl-tetrapeptide amidase, encoded by k141_419_27.
- L-alanine-D-glutamate-meso-2,6-diaminoheptanedioate-D-alanine + H2O => L-alanine-D-glutamate-meso-2,6-diaminoheptanedioate + D-Alanine in the cytosol. Tetrapeptide L,D-carboxypeptidase, encoded by k141_494_98.
- L-alanine-D-glutamate-meso-2,6-diaminoheptanedioate-D-alanine + ATP + UDP-N-acetylmuramate => ADP + H+ + Phosphate + UDP-N-acetylmuramoyl-L-alanyl-D-gamma-glutamyl-meso-2,6-diaminopimelate-D-alanine in the cytosol. UDP-N-acetylmuramate:L-alanyl-gamma-D-glutamyl-meso-diaminopimelate-D-alanine ligase, encoded by k141_413_105.
- H2O + UDP-N-acetylmuramoyl-L-alanyl-D-gamma-glutamyl-meso-2,6-diaminopimelate-D-alanine => D-Alanine + UDP-N-acetylmuramoyl-L-alanyl-D-gamma-glutamyl-meso-2,6-diaminopimelate in the cytosol. UDP-N-acetylmuramoyl-L-alanyl-D-gamma-glutamyl-meso-2,6-diaminopimelate-D-alanine L,D-carboxypeptidase, encoded by k141_494_98.
- N-Acetyl-D-glucosamine(anhydrous)N-Acetylmuramyl-tetrapeptide + H2O => D-Alanine + N-Acetyl-D-glucosamine(anhydrous)N-Acetylmuramyl-tripeptide in the cytosol. N-Acetyl-D-glucosamine(anhydrous)N-Acetylmuramyl-tetrapeptide L,D-carboxypeptidase, encoded by k141_494_98.
- N-Acetyl-D-glucosamine(anhydrous)N-Acetylmuramyl-tetrapeptide + H2O => N-Acetyl-D-glucosamine + 1,6-anhydrous-N-Acetylmuramyl-tetrapeptide in the cytosol. N-Acetyl-D-glucosamine(anhydrous)N-Acetylmuramyl-tetrapeptide beta -1,4-N-acetylglucosaminidase, encoded by k141_413_222 or k141_529_53.
- 1,6-anhydrous-N-Acetylmuramyl-tetrapeptide + H2O => L-alanine-D-glutamate-meso-2,6-diaminoheptanedioate-D-alanine + 1,6-anhydrous-N-Acetylmuramate in the cytosol. Anhydrous-N-Acetylmuramyl-tetrapeptide amidase, encoded by k141_419_27.
- 1,6-anhydrous-N-Acetylmuramyl-tetrapeptide + H2O => D-Alanine + 1,6-anhydrous-N-Acetylmuramyl-tripeptide in the cytosol. Anhydrous-N-Acetylmuramyl-tetrapeptide L,D-carboxypeptidase, encoded by k141_494_98.
- H2O + Two disacharide linked murein units, pentapeptide crosslinked tetrapeptide (A2pm->D-ala) (middle of chain) => Two linked disacharide pentapeptide and tetrapeptide murein units (uncrosslinked, middle of chain) in the periplasm. Murein D,D-endopeptidase (murein5px4p) (periplasm), encoded by k141_275_55 or k141_70_93 or k141_77_101.
- H2O + Three disacharide linked murein units (tetrapeptide crosslinked tetrapeptide (A2pm->D-ala) & tetrapeptide corsslinked tetrapeptide (A2pm->D-ala)) (middle of chain) => Three disacharide linked murein units (tetrapeptide crosslinked tetrapeptide (A2pm->D-ala), one uncrosslinked tetrapaptide) (middle of chain) in the periplasm. Murein D,D-endopeptidase (murein4px4px4p) (periplasm), encoded by k141_275_55 or k141_70_93 or k141_77_101.
- Three disacharide linked murein units (tetrapeptide crosslinked tetrapeptide (A2pm->D-ala), one uncrosslinked tetrapaptide) (middle of chain) => N-Acetyl-D-glucosamine(anhydrous)N-Acetylmuramyl-tetrapeptide + Two disacharide linked murein units, tetrapeptide corsslinked tetrapeptide (A2pm->D-ala) (middle of chain) in the periplasm. Murein lytic transglycosylase (murein4px4p4p) (periplasm), encoded by k141_136_9 or k141_160_59 or k141_77_104.
- H2O + Two disacharide linked murein units, tetrapeptide corsslinked tetrapeptide (A2pm->D-ala) (middle of chain) => Two linked disacharide tetrapeptide murein units (uncrosslinked, middle of chain) in the periplasm. Murein D,D-endopeptidase (murein4px4p) (periplasm), encoded by k141_275_55 or k141_70_93 or k141_77_101.
- Two linked disacharide tetrapeptide murein units (uncrosslinked, middle of chain) => 2 N-Acetyl-D-glucosamine(anhydrous)N-Acetylmuramyl-tetrapeptide in the periplasm. Murein lytic transglycosylase (murein4p4p) (periplasm), encoded by k141_136_9 or k141_160_59 or k141_77_104.
- H2O + Two disacharide linked murein units, tripeptide crosslinked tripeptide (A2pm->A2pm) (middle of chain) => Two linked disacharide tripeptide murein units (uncrosslinked, middle of chain) in the periplasm. Murein L,D-endopeptidase (murein3px3p) (periplasm), encoded by k141_413_177 or k141_425_76 or k141_77_101.
- Two linked disacharide tripeptide murein units (uncrosslinked, middle of chain) => 2 N-Acetyl-D-glucosamine(anhydrous)N-Acetylmuramyl-tripeptide in the periplasm. Murein lytic transglycosylase (murein3p3p) (periplasm), encoded by k141_136_9 or k141_160_59 or k141_77_104.
- H2O + Two disacharide linked murein units, pentapeptide corsslinked tripeptide (A2pm->A2pm) (middle of chain) => Two linked disacharide pentapeptide and tripeptide murein units (uncrosslinked, middle of chain) in the periplasm. Murein L,D-endopeptidase (murein5px3p) (periplasm), encoded by k141_413_177 or k141_425_76 or k141_77_101.

Genes: k141_494_98, k141_275_55, k141_419_27, k141_413_222, k141_529_53, k141_413_270, k141_413_357, k141_618_118, k141_77_118, k141_70_93, k141_77_101, k141_413_177, k141_425_76, k141_136_9, k141_160_59, k141_77_104, k141_413_105

Subsystem: Murein Recycling